One subsystem of B_crossotus (behzadk/ParaGEM), a genome-scale metabolic model of an organism or community that the file does not name: 4 reactions and 1 gene.
The model file names no subsystems; reactions are grouped by the subsystem or pathway that their identifiers have in BiGG, VMH, KEGG or MetaCyc, so a group may be only a fragment of its pathway.

1. Agmatine deaminase, EC 3.5.3.12
   Agmatine + H2O → H+ + Ammonium + N-Carbamoylputrescine  (cytosol)

2. N-carbamoylputrescine amidohydrolase
   2 H+ + 2 H2O + N-Carbamoylputrescine → Bicarbonate + Ammonium + Putrescine  (cytosol)

3. Carbamate kinase, EC 2.7.2.2
   ATP + CO2 + Ammonium ⇌ ADP + Carbamoyl phosphate + 2 H+  (cytosol)
   Genes: EFF68314_1

4. Nitrate reductase (Menaquinol-8) (periplasm), EC 1.7.99.4
   Menaquinol 8 [cytosol] + Nitrate [periplasm] → Menaquinone 8 [cytosol] + H2O [periplasm] + Nitrite [periplasm]

Subsystem: Nitrogen metabolism